Pathway: Inflammatory bowel disease - Pteropus vampyrus (Indian flying fox)
KEGG pathway pgig05321
Organism: Pteropus vampyrus (Indian flying fox) (Eukaryotes > Animals > Mammals > Chiroptera)
Derived from the reference map by orthology, which does not show that the pathway is active here.
Class: Human Diseases > Immune disease

Interactions and regulation (reference wiring, genes placed by orthology)
  TLR5 activates NFKB1/RELA.
  NFKB1/RELA induces expression of TNF.
  TLR2 activates NFKB1/RELA.
  TLR4 activates NFKB1/RELA.
  IFNG activates IFNGR1/IFNGR2.
  IFNGR1/IFNGR2 activates STAT1.
  STAT1 induces expression of TBX21.
  TBX21 inhibits and induces expression of IL4 and IL5.
  TBX21 induces expression of IL12RB2.
  IL12RB2 activates STAT4.
  IL12RB2 indirectly induces expression of IL18R1/120584453 [IL18RAP].
  STAT4 induces expression of IL2.
  IL18R1/120584453 [IL18RAP] indirectly activates JUN and NFKB1/RELA.
  JUN induces expression of IFNG.
  NFKB1/RELA induces expression of IFNG.
  IL18 activates IL18R1/120584453 [IL18RAP].
  NFKB1/RELA induces expression of IL12A/IL12B.
  IL12A/IL12B activates IL12RB2 and IL12RB1.
  IL12RB1 activates STAT4.
  IL12RB1 indirectly induces expression of IL18R1/120584453 [IL18RAP].
  120597570 [MHC2] group (120597570 [MHC2], 120597603 [MHC2], 120597605 [MHC2], 120597654 [MHC2], 120597655 [MHC2], 120597657 [MHC2], 120597658 [MHC2], 120597659 [MHC2], 120597661 [MHC2], 120597662 [MHC2], 120597678 [MHC2], 120597680 [MHC2]) activates 120589132 [TRBV].
  TGFB1/TGFB2/TGFB3 indirectly activates SMAD2/SMAD3.
  IL6 indirectly activates STAT3.
  STAT3 induces expression of IL21.
  IL21 activates IL21R.
  IL21R activates STAT3.
  STAT3 indirectly activates IL23R.
  IL23R activates STAT3.
  STAT3 induces expression of RORC and RORA.
  RORA induces expression of IL17A/IL17F and IL22.
  RORC induces expression of IL17A/IL17F and IL22.
  FOXP3 inhibits RORC.
  IL23A activates IL23R and IL12RB1.
  IL12RB1 activates STAT3.
  IL4 activates 120620155 [IL4R] and IL2RG.
  IL2RG activates STAT6.
  STAT6 induces expression of GATA3 and IL10.
  GATA3 indirectly induces expression of IL4.
  GATA3 induces expression of IL5.
  GATA3 indirectly inhibits IFNG.
  120620155 [IL4R] activates STAT6.
  MAF induces expression of IL4.
  NFATC1 induces expression of IL4.
  TGFB1/TGFB2/TGFB3 indirectly activates FOXP3.

Genes
  NFKB1 (120591230): nuclear factor NF-kappa-B p105 subunit isoform X1 [K02580]
  TNF (120618944): tumor necrosis factor [K03156]
  120593734: interleukin-1 alpha-like [K04383]
  IL1A (120610305): interleukin-1 alpha [K04383]
  NFATC1 (120583821): nuclear factor of activated T-cells, cytoplasmic 1 isoform X1 [K04446]
  JUN (120621837): transcription factor AP-1 [K04448]
  SMAD2 (120585764): mothers against decapentaplegic homolog 2 isoform X1 [K04500]
  IL1B (120593744): interleukin-1 beta [K04519]
  IFNG (120604831): interferon gamma [K04687]
  STAT3 (120611101): signal transducer and activator of transcription 3 isoform X1 [K04692]
  RELA (120584840): transcription factor p65 [K04735]
  IL12RB1 (120606547): interleukin-12 receptor subunit beta-1 isoform X1 [K05063]
  IL12RB2 (120583199): interleukin-12 receptor subunit beta-2 isoform X1 [K05064]
  IL23R (120583198): interleukin-23 receptor [K05065]
  IL2RG (120585387): cytokine receptor common subunit gamma [K05070]
  120620155: interleukin 4 receptor [K05071]
  IL21R (120620493): interleukin-21 receptor [K05075]
  IFNGR1 (120615773): interferon gamma receptor 1 isoform X1 [K05132]
  IFNGR2 (120598794): interferon gamma receptor 2 isoform X1 [K05133]
  IL18R1 (120584452): interleukin-18 receptor 1 [K05173]
  120584453: interleukin 18 receptor accessory protein [K05174]
  IL6 (120602335): interleukin-6 isoform X1 [K05405]
  IL12A (120598918): interleukin-12 subunit alpha [K05406]
  IL12B (120614142): interleukin-12 subunit beta [K05425]
  IL23A (120604919): interleukin-23 subunit alpha [K05426]
  IL5 (120616515): interleukin-5 [K05428]
  IL2 (120616276): interleukin-2 [K05429]
  IL4 (120616686): interleukin-4 [K05430]
  IL21 (120616223): interleukin-21 [K05434]
  IL10 (120618001): interleukin-10 isoform X1 [K05443]
  IL22 (120604833): interleukin-22 [K05445]
  IL18 (120621996): interleukin-18 [K05482]
  IL17A (120594876): interleukin-17A [K05489]
  IL17F (120594955): interleukin-17F [K05494]
  120597570: HLA class II histocompatibility antigen, DR alpha chain [K06752]
  120597603: HLA class II histocompatibility antigen, DP beta 1 chain-like [K06752]
  120597605: HLA class II histocompatibility antigen, DO beta chain [K06752]
  120597654: HLA class II histocompatibility antigen, DO alpha chain isoform X1 [K06752]
  120597655: HLA class II histocompatibility antigen, DQ beta 1 chain-like isoform X1 [K06752]
  120597657: HLA class II histocompatibility antigen, DM alpha chain isoform X1 [K06752]
  120597658: HLA class II histocompatibility antigen, DM beta chain [K06752]
  120597659: boLa class II histocompatibility antigen, DQB*0101 beta chain-like isoform X1 [K06752]
  120597661: HLA class II histocompatibility antigen, DQ alpha 2 chain-like [K06752]
  120597662: HLA class II histocompatibility antigen, DO beta chain-like [K06752]
  120597678: LOW QUALITY PROTEIN: DLA class II histocompatibility antigen, DR-1 beta chain-like [K06752]
  120597680: HLA class II histocompatibility antigen, DQ alpha 2 chain-like [K06752]
  RORA (120604565): RAR-related orphan receptor alpha [K08532]
  RORC (120584949): RAR-related orphan receptor gamma [K08534]
  MAF (120622776): transcription factor Maf [K09035]
  TLR2 (120613273): toll-like receptor 2 [K10159]
  TLR4 (120605781): toll-like receptor 4 isoform X1 [K10160]
  FOXP3 (120587069): forkhead box P3 [K10163]
  NOD2 (120617260): nucleotide-binding oligomerization domain-containing protein 2 isoform X1 [K10165]
  TBX21 (120611231): T-box protein 21 [K10166]
  TLR5 (120619150): toll-like receptor 5 [K10168]
  120589132: T-cell receptor beta chain V region [K10785]
  STAT1 (120587473): signal transducer and activator of transcription 1-alpha/beta [K11220]
  STAT4 (120587476): signal transducer and activator of transcription 4 isoform X1 [K11222]
  STAT6 (120604938): signal transducer and activator of transcription 6 isoform X1 [K11225]
  TGFB1 (120586591): transforming growth factor beta-1 proprotein [K13375]
  TGFB2 (120619172): transforming growth factor beta-2 proprotein isoform X1 [K13376]
  TGFB3 (120619522): transforming growth factor beta-3 proprotein [K13377]
  GATA3 (120609022): GATA-binding protein 3 [K17895]
  SMAD3 (120604483): mothers against decapentaplegic homolog 3 [K23605]
